Cardiolipin Biosynthesis CL(a-13:0/a-15:0/i-15:0/a-17:0)[rac] (SMP0360535)

Organism: Homo sapiens
Category: Metabolite Pathway / Metabolic

Summary:
Cardiolipin (CL) is an important component of the inner mitochondrial membrane where it constitutes about 20% of the total lipid composition. It is essential for the optimal function of numerous enzymes that are involved in mitochondrial energy metabolism (Wikipedia). Cardiolipin biosynthesis occurs mainly in the mitochondria, but there also exists an alternative synthesis route for CDP-diacylglycerol that takes place in the endoplasmic reticulum. This second route may supplement this pathway. All membrane-localized enzymes are coloured dark green in the image. First, dihydroxyacetone phosphate (or glycerone phosphate) from glycolysis is used by the cytosolic enzyme glycerol-3-phosphate dehydrogenase [NAD(+)] to synthesize sn-glycerol 3-phosphate. Second, the mitochondrial outer membrane enzyme glycerol-3-phosphate acyltransferase esterifies an acyl-group to the sn-1 position of sn-glycerol 3-phosphate to form 1-acyl-sn-glycerol 3-phosphate (lysophosphatidic acid or LPA). Third, the enzyme 1-acyl-sn-glycerol-3-phosphate acyltransferase converts LPA into phosphatidic acid (PA or 1,2-diacyl-sn-glycerol 3-phosphate) by esterifying an acyl-group to the sn-2 position of the glycerol backbone. PA is then transferred to the inner mitochondrial membrane to continue cardiolipin synthesis. Fourth, magnesium-dependent phosphatidate cytidylyltransferase catalyzes the conversion of PA into CDP-diacylglycerol. Fifth, CDP-diacylglycerol--glycerol-3-phosphate 3-phosphatidyltransferase synthesizes phosphatidylglycerophosphate (PGP). Sixth, phosphatidylglycerophosphatase and protein-tyrosine phosphatase dephosphorylates PGP to form phosphatidylglycerol (PG). Last, cardiolipin synthase catalyzes the synthesis of cardiolipin by transferring a phosphatidyl group from a second CDP-diacylglycerol to PG. It requires a divalent metal cation cofactor.

Reactions among these elements:
1. Dihydroxyacetone phosphate + NADH => Glycerol 3-phosphate + NAD; catalysed by Glycerol-3-phosphate dehydrogenase [NAD(+)], cytoplasmic (GPD1)
2. Anteisotridecanoyl-CoA + Glycerol 3-phosphate => Coenzyme A + LysoPA(a-13:0/0:0); catalysed by Glycerol-3-phosphate acyltransferase (GPAM)
3. LysoPA(a-13:0/0:0) + Anteisopentadecanoyl-CoA => PA(a-13:0/a-15:0) + Coenzyme A; catalysed by 1-Acyl-sn-glycerol-3-phosphate acyltransferase epsilon (AGPAT5)
4. Cytidine triphosphate + PA(a-13:0/a-15:0) => Pyrophosphate + CDP-DG(a-13:0/a-15:0); catalysed by Phosphatidate cytidylyltransferase 2 (CDS2)
5. CDP-DG(a-13:0/a-15:0) + Glycerol 3-phosphate => PGP(a-13:0/a-15:0) + Cytidine monophosphate; catalysed by CDP-diacylglycerol--glycerol-3-phosphate 3-phosphatidyltransferase, mitochondrial (PGS1)

Proteins:
Glycerol-3-phosphate dehydrogenase [NAD(+)], cytoplasmic (GPD1, P21695); 1-Acyl-sn-glycerol-3-phosphate acyltransferase epsilon (AGPAT5, Q9NUQ2); Phosphatidate cytidylyltransferase 2 (CDS2, O95674); CDP-diacylglycerol--glycerol-3-phosphate 3-phosphatidyltransferase, mitochondrial (PGS1, Q32NB8); Phosphatidylglycerophosphatase and protein-tyrosine phosphatase 1 (PTPMT1, Q8WUK0); Cardiolipin synthase (CRLS1, Q9UJA2); Glycerol-3-phosphate acyltransferase

Genes in the diagram:
GPAM

Metabolites:
Anteisopentadecanoyl-CoA; Anteisotridecanoyl-CoA; CDP-DG(a-13:0/a-15:0); CDP-DG(i-15:0/a-17:0); Coenzyme A; Cytidine monophosphate; Cytidine triphosphate; Dihydroxyacetone phosphate; Glycerol 3-phosphate; Hydrogen Ion; LysoPA(a-13:0/0:0); NAD; NADH; PA(a-13:0/a-15:0); PG(16:0/16:0); PGP(a-13:0/a-15:0); Phosphate; Pyrophosphate; Water

References:
PMID 16678169, PMID 21173190, PMID 22409430, PMID 18238778, PMID 16460752, PMID 24549054, PMID 7772607, PMID 14702039, PMID 17974005